Pathway: Carbon metabolism - Candidatus Tremblaya princeps PCIT
KEGG pathway tpn01200
Organism: Candidatus Tremblaya princeps PCIT (Prokaryotes > Bacteria > Betaproteobacteria > Tremblayella)
Derived from the reference map by orthology, which does not show that the pathway is active here.
Only part of this genome's gene assignments is listed here.
Class: Pathway map

Carbon metabolism is the most basic aspect of life. This map presents an overall view of central carbon metabolism, where the number of carbons is shown for each compound denoted by a circle, excluding a cofactor (CoA, CoM, THF, or THMPT) that is replaced by an asterisk. The map contains carbon utilization pathways of glycolysis (map00010), pentose phosphate pathway (map00030), and citrate cycle (map00020), and six known carbon fixation pathways (map00710 and map00720) as well as some pathways of methane metabolism (map00680). The six carbon fixation pathways are: (1) reductive pentose phosphate cycle (Calvin cycle) in plants and cyanobacteria that perform oxygenic photosynthesis, (2) reductive citrate cycle in photosynthetic green sulfur bacteria and some chemolithoautotrophs, (3) 3-hydroxypropionate bi-cycle in photosynthetic green nonsulfur bacteria, two variants of 4-hydroxybutyrate pathways in Crenarchaeota called (4) hydroxypropionate-hydroxybutyrate cycle and (5) dicarboxylate-hydroxybutyrate cycle, and (6) reductive acetyl-CoA pathway in methanogenic bacteria.

## Reactions
- Oxaloacetate <=> (S)-Malate. (S)-Malate + NAD+ <=> Oxaloacetate + NADH + H+ (R00342, EC 1.1.1.37). Catalysed by malate dehydrogenase: maeA (TPPCIT_149).
- D-Erythrose 4-phosphate + D-Fructose 6-phosphate <=> Sedoheptulose 7-phosphate + D-Glyceraldehyde 3-phosphate. Sedoheptulose 7-phosphate + D-Glyceraldehyde 3-phosphate <=> D-Erythrose 4-phosphate + D-Fructose 6-phosphate (R08575, EC 2.2.1.2). Catalysed by transaldolase: talB (TPPCIT_148).
- 5,10-Methylenetetrahydrofolate => 5-Methyltetrahydrofolate. 5-Methyltetrahydrofolate + NAD+ <=> 5,10-Methylenetetrahydrofolate + NADH + H+ (R07168, EC 1.5.1.54). Catalysed by methylenetetrahydrofolate reductase (NADH): metF (TPPCIT_037).
- D-Ribose 5-phosphate <=> 5-Phospho-alpha-D-ribose 1-diphosphate. ATP + D-Ribose 5-phosphate <=> AMP + 5-Phospho-alpha-D-ribose 1-diphosphate (R01049, EC 2.7.6.1). Catalysed by ribose-phosphate pyrophosphokinase: prs (TPPCIT_146).

## Modules complete in this genome
- PRPP biosynthesis, ribose-5P => PRPP (M00005)
